Path2Models BMID000000140672: Amino sugar and nucleotide sugar metabolism
Organism: Truepera radiovictrix (strain DSM 17093 / CIP 108686 / LMG 22925 / RQ-24)
35 reactions and 50 genes.
The model assigns no subsystems; reactions are grouped by the KEGG pathway of their KEGG reaction, so a group may be only a fragment of its pathway. Arrows are two-way because the pipeline did not curate directions.

reaction | equation | compartment | EC | gene rule | PMID
MNXR2783_i: GDP-mannose 4,6-hydro-lyase (GDP-4-dehydro-6-deoxy-D-mannose-forming) | H2O + GDP-4-dehydro-6-deoxy-alpha-D-mannose(2-) <=> GDP-alpha-D-mannose | intracellular | 4.2.1.47 | Trad_2860 or MetaCyc_GH4M_2912_MONOMER | -
MNXR3412_i: GTP:alpha-D-mannose-1-phosphate guanylyltransferase | H(+) + GTP + alpha-D-mannose 1-phosphate(2-) <=> diphosphate(3-) + GDP-alpha-D-mannose | intracellular | 2.7.7.13 | Trad_2871 or MetaCyc_GH4M_2923_MONOMER | -
MNXR55693_i: GDP:D-mannose-1-phosphate guanylyltransferase | H(+) + GDP-alpha-D-mannose + phosphate <=> H(+) + GDP(2-) + alpha-D-mannose 1-phosphate(2-) | intracellular | 2.7.7.22 | Trad_2871 | -
MNXR4351_i: D-mannose 6-phosphate 1,6-phosphomutase | alpha-D-mannose 1-phosphate(2-) <=> D-mannopyranose 6-phosphate(2-) | intracellular | 5.4.2.8 | MetaCyc_GH4M_2408_MONOMER | -
MNXR35641_i: D-mannose-6-phosphate aldose-ketose-isomerase | beta-D-fructofuranose 6-phosphate(2-) <=> D-mannopyranose 6-phosphate(2-) | intracellular | 5.3.1.8 | Trad_0183 or MetaCyc_GH4M_191_MONOMER | -
MNXR33815_i: ATP:alpha-D-glucose-1-phosphate adenylyltransferase | H(+) + ATP + alpha-D-glucose 1-phosphate(2-) <=> diphosphate(3-) + ADP-D-glucose | intracellular | 2.7.7.27 | Trad_2194 or Trad_2732 or MetaCyc_GH4M_2782_MONOMER | -
MNXR5200_i: UTP:N-acetyl-alpha-D-glucosamine-1-phosphate uridylyltransferase | H(+) + diphosphate(3-) + UDP-N-acetyl-alpha-D-glucosamine(2-) <=> H(+) + UTP (3-) + N-acetyl-alpha-D-glucosamine 1-phosphate(2-) | intracellular | 2.7.7.23 | Trad_0038 or Trad_0907 or Trad_1263 or MetaCyc_GH4M_1286_MONOMER | -
MNXR2417_i: Acetyl-CoA:D-glucosamine-1-phosphate N-acetyltransferase | H(+) + CoA + N-acetyl-alpha-D-glucosamine 1-phosphate(2-) <=> acetyl-CoA(4-) + alpha-D-glucosamine 1-phosphate(1-) | intracellular | 2.3.1.157 | Trad_0038 or Trad_1263 or MetaCyc_GH4M_1286_MONOMER | -
MNXR375_i: acetyl-CoA:D-glucosamine-6-phosphate N-acetyltransferase | H(+) + CoA + N-acetyl-D-glucosamine 6-phosphate <=> acetyl-CoA(4-) + 2-ammonio-2-deoxy-D-glucopyranose 6-phosphate(1-) | intracellular | 2.3.1.4 | Trad_1296 | -
MNXR37162_i: L-glutamine:D-fructose-6-phosphate isomerase (deaminating) | L-glutamine zwitterion + beta-D-fructofuranose 6-phosphate(2-) <=> 2-ammonio-2-deoxy-D-glucopyranose 6-phosphate(1-) + L-glutamate | intracellular | 2.6.1.16 | Trad_0675 or Trad_1354 or Trad_2824 or MetaCyc_GH4M_692_MONOMER or MetaCyc_GH4M_1377_MONOMER | -
MNXR542_i: N-Acetyl-D-glucosamine-6-phosphate amidohydrolase | H2O + N-acetyl-D-glucosamine 6-phosphate <=> acetate + 2-ammonio-2-deoxy-D-glucopyranose 6-phosphate(1-) | intracellular | 3.5.1.25 | Trad_1296 or MetaCyc_GH4M_1319_MONOMER | -
MNXR4183_i: D-Glucosamine 1-phosphate 1,6-phosphomutase | alpha-D-glucosamine 1-phosphate(1-) <=> 2-ammonio-2-deoxy-D-glucopyranose 6-phosphate(1-) | intracellular | 5.4.2.10, 5.4.2.2 | Trad_2367 or MetaCyc_GH4M_468_MONOMER or MetaCyc_GH4M_2408_MONOMER | -
MNXR37125_i: D-glucosamine-6-phosphate aminohydrolase (ketol isomerizing) | H2O + 2-ammonio-2-deoxy-D-glucopyranose 6-phosphate(1-) <=> NH4(+) + beta-D-fructofuranose 6-phosphate(2-) | intracellular | 3.5.99.6 | Trad_2824 or Trad_0675 or Trad_1354 | -
MNXR35757_i: alpha-D-Glucose 6-phosphate ketol-isomerase | beta-D-fructofuranose 6-phosphate(2-) <=> alpha-D-glucose 6-phosphate(2-) | intracellular | 5.3.1.9 | Trad_2223 or MetaCyc_GH4M_2258_MONOMER | -
MNXR34277_i: alpha-D-Glucose 1-phosphate 1,6-phosphomutase | alpha-D-glucose 6-phosphate(2-) <=> alpha-D-glucose 1-phosphate(2-) | intracellular | 5.4.2.10, 5.4.2.2, 5.4.2.5, 5.4.2.6, 5.4.2.8 | Trad_0749 or MetaCyc_GH4M_766_MONOMER | -
MNXR56013_i: UDP-glucose:alpha-D-galactose-1-phosphate uridylyltransferase | alpha-D-galactose 1-phosphate(2-) + UDP-D-glucose(2-) <=> alpha-D-glucose 1-phosphate(2-) + UDP-alpha-D-galactose | intracellular | 2.7.7.12 | Trad_0989 or MetaCyc_GH4M_1010_MONOMER | -
MNXR37123_i: UTP:alpha-D-glucose-1-phosphate uridylyltransferase | H(+) + diphosphate(3-) + UDP-D-glucose(2-) <=> H(+) + UTP (3-) + alpha-D-glucose 1-phosphate(2-) | intracellular | 2.7.7.9 | MetaCyc_GH4M_927_MONOMER | -
MNXR55540_i: UTP:alpha-D-galactose-1-phosphate uridylyltransferase | H(+) + diphosphate(3-) + UDP-alpha-D-galactose <=> H(+) + UTP (3-) + alpha-D-galactose 1-phosphate(2-) | intracellular | 2.7.7.10 | Trad_0989 | -
MNXR32659_i: ATP:D-galactose 1-phosphotransferase | H(+) + alpha-D-galactose 1-phosphate(2-) + ADP <=> ATP + D-galactopyranose | intracellular | 2.7.1.6 | Trad_0853 | -
MNXR55998_i: UDP-glucose 4-epimerase | UDP-D-glucose(2-) <=> UDP-alpha-D-galactose | intracellular | 5.1.3.2 | Trad_2575 or MetaCyc_GH4M_2622_MONOMER | -
MNXR14890_i: ATP:alpha-D-glucose 6-phosphotransferase | H(+) + alpha-D-glucose 6-phosphate(2-) + ADP <=> ATP + alpha-D-glucose | intracellular | 2.7.1.1, 2.7.1.2 | Trad_1474 or Trad_2941 | -
MNXR14977_i: Polyphosphate:D-glucose 6-phosphotransferase | an oligophosphate + alpha-D-glucose <=> an oligophosphate + alpha-D-glucose 6-phosphate(2-) | intracellular | 2.7.1.63 | Trad_2941 or Trad_1474 | -
MNXR35952_i: ATP:D-fructose 6-phosphotransferase | H(+) + ADP + beta-D-fructofuranose 6-phosphate(2-) <=> beta-D-fructofuranose + ATP | intracellular | 2.7.1.1, 2.7.1.4 | Trad_0766 | -
MNXR55977_i: UDP-N-acetyl-D-glucosamine 2-epimerase | H2O + UDP-N-acetyl-alpha-D-glucosamine(2-) <=> H(+) + UDP + N-acetyl-alpha-D-mannosamine | intracellular | 3.2.1.-, 3.2.1.183, 5.1.3.14 | Trad_0684 | -
MNXR56706_i: UDP-6-sulfo-6-deoxyglucose sulfohydrolase | H2O + UDP-alpha-D-6-sulfoquinovose <=> UDP-D-glucose(2-) + HSO(3)(-) | intracellular | 3.13.1.1 | Trad_1947 | -
MNXR24865_i: UDP-glucose:NAD+ 6-oxidoreductase | H2O + UDP-D-glucose(2-) + 2 NAD(+) <=> 3 H(+) + 2 NADH(2-) + UDP-alpha-D-glucuronate(3-) | intracellular | 1.1.1.22 | Trad_2856 or MetaCyc_GH4M_2908_MONOMER | -
MNXR56251_i: UDP-N-acetylmuramate:NADP+ oxidoreductase | H(+) + NADH(2-) + UDP-N-acetyl-3-O-(1-carboxylatovinyl)-alpha-D-glucosamine <=> UDP-N-acetyl-alpha-D-muramate + NAD(+) | intracellular | 1.1.1.158 | Trad_1608 | -
MNXR55988_i: UDP-N-acetylmuramate:NADP+ oxidoreductase | H(+) + UDP-N-acetyl-3-O-(1-carboxylatovinyl)-alpha-D-glucosamine + NADPH <=> NADP(+) + UDP-N-acetyl-alpha-D-muramate | intracellular | 1.1.1.158 | Trad_1608 or MetaCyc_GH4M_1633_MONOMER | -
MNXR55976_i: UDP-N-acetyl-D-glucosamine 2-epimerase | UDP-N-acetyl-alpha-D-glucosamine(2-) <=> UDP-N-acetyl-alpha-D-mannosamine | intracellular | 5.1.3.14 | Trad_0684 or MetaCyc_GH4M_701_MONOMER | -
MNXR55978_i: UDP-N-acetyl-D-glucosamine 4-epimerase | UDP-N-acetyl-alpha-D-glucosamine(2-) <=> UDP-N-acetyl-alpha-D-galactosamine | intracellular | 5.1.3.2, 5.1.3.7 | Trad_0292 | -
MNXR55980_i: Phosphoenolpyruvate:UDP-N-acetyl-D-glucosamine 1-carboxyvinyl-transferase | UDP-N-acetyl-alpha-D-glucosamine(2-) + phosphoenolpyruvate <=> UDP-N-acetyl-3-O-(1-carboxylatovinyl)-alpha-D-glucosamine + phosphate | intracellular | 2.5.1.7 | Trad_0591 or MetaCyc_GH4M_606_MONOMER | -
MNXR5635_i: chitobiose N-acetylglucosaminohydrolase | N,N'-diacetylchitobiose + H2O <=> 2 N-acetyl-D-glucosamine | intracellular | 3.2.1.52 | Trad_0181 | -
MNXR393_i: N-acetylmuramate 6-phosphate hydro-lyase (N-acetyl-D-glucosamine 6-phosphate forming) | (R)-lactate + N-acetyl-D-glucosamine 6-phosphate <=> N-acetyl-beta-muramate 6-phosphate + H2O | intracellular | 4.2.1.126 | MetaCyc_GH4M_2040_MONOMER | -
MNXR14817_i: D-xylose xylohydrolase | H2O + 1,4-beta-D-Xylan <=> D-xylose + 1,4-beta-D-Xylan | intracellular | 3.2.1.37 | Trad_2096 | -
MNXR14886_i: alpha-L-arabinan arabinofuranohydrolase | H2O + Arabinan <=> L-arabinopyranose + Arabinan | intracellular | 3.2.1.55 | Trad_0161 | -